# Metabolic pathways - Vibrio alfacsensis (part 7 of 8)
KEGG pathway vaf01100
Organism: Vibrio alfacsensis (Prokaryotes > Bacteria > other Gammaproteobacteria > Vibrio)
The steps and any description are KEGG's general ones. This genome's genes are matched to them by orthology.

## Further reactions
- Heme <=> Heme O. Heme + H2O + trans,trans-Farnesyl diphosphate <=> Heme O + Diphosphate (R07411, EC 2.5.1.141). Catalysed by heme o synthase: D1115_17570.
- L-Proline <=> 1-Pyrroline-2-carboxylate. L-Proline + NAD+ <=> 1-Pyrroline-2-carboxylate + NADH + H+ (R01246, EC 1.5.1.49). Catalysed by 1-pyrroline-2-carboxylate reductase [NAD(P)H]: D1115_07875.
- L-Proline <=> 1-Pyrroline-2-carboxylate. L-Proline + NADP+ <=> 1-Pyrroline-2-carboxylate + NADPH + H+ (R01249, EC 1.5.1.49). Catalysed by 1-pyrroline-2-carboxylate reductase [NAD(P)H]: D1115_07875.
- Hydroxyproline <=> L-1-Pyrroline-3-hydroxy-5-carboxylate. Hydroxyproline + NAD+ <=> L-1-Pyrroline-3-hydroxy-5-carboxylate + NADH + H+ (R03291, EC 1.5.1.2). Catalysed by pyrroline-5-carboxylate reductase: D1115_02495.
- Hydroxyproline <=> L-1-Pyrroline-3-hydroxy-5-carboxylate. Hydroxyproline + NADP+ <=> L-1-Pyrroline-3-hydroxy-5-carboxylate + NADPH + H+ (R03293, EC 1.5.1.2). Catalysed by pyrroline-5-carboxylate reductase: D1115_02495.
- alpha-D-Ribose 1-phosphate <=> D-Ribose 5-phosphate (R01057, EC 5.4.2.2, 5.4.2.7). Catalysed by phosphoglucomutase: D1115_11045; phosphopentomutase: D1115_03470.
- UMP <=> UTP. UTP + H2O <=> UMP + Diphosphate (R00662, EC 3.6.1.9, 3.6.1.-). Catalysed by nucleoside triphosphate diphosphatase: D1115_02750; nucleoside triphosphate pyrophosphatase: D1115_02015; UTP pyrophosphatase: D1115_07930.
- UMP <=> Uridine. UMP + H2O <=> Uridine + Orthophosphate (R00963, EC 3.1.3.5, 3.1.3.-). Catalysed by 5'-nucleotidase: D1115_18675; 5'/3'-nucleotidase: surE; pyrimidine 5'-nucleotidase: D1115_16515; 5'-nucleotidase / UDP-sugar diphosphatase: D1115_06015, D1115_11435.
- UMP <=> Uracil. UMP + Diphosphate <=> Uracil + 5-Phospho-alpha-D-ribose 1-diphosphate (R00966, EC 2.4.2.9). Catalysed by uracil phosphoribosyltransferase: upp (D1115_04195).
- UMP <=> Uridine. UTP + Uridine <=> UDP + UMP (R00967). Catalysed by uridine kinase: D1115_10100.
- UMP <=> Uridine. GTP + Uridine <=> GDP + UMP (R00968, EC 2.7.1.48). Catalysed by uridine kinase: D1115_10100.
- UMP <=> Uridine. ITP + Uridine <=> IDP + UMP (R00970). Catalysed by uridine kinase: D1115_10100.
- UMP <=> Uridine. dGTP + Uridine <=> dGDP + UMP (R01880). Catalysed by uridine kinase: D1115_10100.
- UMP <=> Uridine. dTTP + Uridine <=> dTDP + UMP (R02097). Catalysed by uridine kinase: D1115_10100.
- UMP <=> Uridine. dCTP + Uridine <=> dCDP + UMP (R02327). Catalysed by uridine kinase: D1115_10100.
- UMP <=> Uridine. dUTP + Uridine <=> dUDP + UMP (R02332). Catalysed by uridine kinase: D1115_10100.
- UMP <=> Uracil. UMP + H2O <=> Uracil + D-Ribose 5-phosphate (R12955, EC 3.2.2.10). Catalysed by pyrimidine/purine-5'-nucleotide nucleosidase: D1115_11770.
- Riboflavin <=> FMN. FMN + H2O <=> Riboflavin + Orthophosphate (R00548, EC 3.1.3.102). Catalysed by FMN hydrolase / 5-amino-6-(5-phospho-D-ribitylamino)uracil phosphatase: yigB.
- Thiamin diphosphate <=> Thiamin monophosphate. Thiamin diphosphate + H2O <=> Thiamin monophosphate + Orthophosphate (R00615, EC 3.6.1.-). Catalysed by ribosome biogenesis GTPase / thiamine phosphate phosphatase: rsgA.
- Thiamin diphosphate <=> Thiamin triphosphate. Thiamin diphosphate + ADP <=> Thiamin triphosphate + AMP (R11319, EC 2.7.4.3). Catalysed by adenylate kinase: D1115_11130.
- Inositol 1-phosphate <=> myo-Inositol. Inositol 1-phosphate + H2O <=> myo-Inositol + Orthophosphate (R01185, EC 3.1.3.25). Catalysed by myo-inositol-1(or 4)-monophosphatase: D1115_12360.
- Menaquinone <=> Menaquinol. Menaquinone + H+ + NADH <=> Menaquinol + NAD+ (R02964, EC 1.6.5.2). Catalysed by NAD(P)H dehydrogenase (quinone): D1115_18420; NAD(P)H dehydrogenase (quinone): D1115_04215, D1115_17710; NAD(P)H dehydrogenase (quinone): D1115_06750.
- 2-Polyprenyl-6-methoxyphenol <=> 2-Polyprenyl-6-methoxy-1,4-benzoquinone. 2-Polyprenyl-6-methoxyphenol + Oxygen <=> 2-Polyprenyl-6-methoxy-1,4-benzoquinone + H2O (R08773, EC 1.14.13.-). Catalysed by 2-octaprenyl-6-methoxyphenol hydroxylase: D1115_02635.
- 2-Polyprenyl-6-methoxy-1,4-benzoquinone <=> 2-Polyprenyl-3-methyl-6-methoxy-1,4-benzoquinone. 2-Polyprenyl-6-methoxy-1,4-benzoquinone + S-Adenosyl-L-methionine <=> 2-Polyprenyl-3-methyl-6-methoxy-1,4-benzoquinone + S-Adenosyl-L-homocysteine (R08774). Catalysed by demethylmenaquinone methyltransferase / 2-methoxy-6-polyprenyl-1,4-benzoquinol methylase: ubiE.
- 2-Polyprenyl-3-methyl-6-methoxy-1,4-benzoquinone <=> 2-Polyprenyl-3-methyl-5-hydroxy-6-methoxy-1,4-benzoquinone. 2-Polyprenyl-3-methyl-6-methoxy-1,4-benzoquinone + Reduced acceptor + Oxygen <=> 2-Polyprenyl-3-methyl-5-hydroxy-6-methoxy-1,4-benzoquinone + Acceptor + H2O (R08775, EC 1.14.13.-). Catalysed by 3-demethoxyubiquinol 3-hydroxylase: D1115_11600.
- Links Ubiquinol and Ubiquinone. 2 Ubiquinol + Oxygen + 4 H+ <=> 2 Ubiquinone + 2 H2O + 4 H+ (R11325, EC 7.1.1.7). Catalysed by cytochrome bd ubiquinol oxidase subunit I: cydA (D1115_05285); cytochrome bd ubiquinol oxidase subunit II: cydB (D1115_05290).
- L-Aspartate 4-semialdehyde <=> Carboxynorspermidine. 1,3-Diaminopropane + L-Aspartate 4-semialdehyde + NADPH + H+ <=> Carboxynorspermidine + H2O + NADP+ (R09080, EC 1.5.1.43). Catalysed by carboxynorspermidine synthase: D1115_09535.
- Carboxynorspermidine <=> Norspermidine. Carboxynorspermidine <=> Norspermidine + CO2 (R09082, EC 4.1.1.96). Catalysed by carboxynorspermidine decarboxylase: nspC (D1115_09530).
- meso-2,6-Diaminoheptanedioate <=> UDP-N-acetylmuramoyl-L-alanyl-gamma-D-glutamyl-meso-2,6-diaminopimelate. ATP + UDP-N-acetylmuramoyl-L-alanyl-D-glutamate + meso-2,6-Diaminoheptanedioate <=> ADP + Orthophosphate + UDP-N-acetylmuramoyl-L-alanyl-gamma-D-glutamyl-meso-2,6-diaminopimelate (R02788, EC 6.3.2.13). Catalysed by UDP-N-acetylmuramoyl-L-alanyl-D-glutamate--2,6-diaminopimelate ligase: D1115_13065.
- UDP-N-acetylmuramoyl-L-alanyl-gamma-D-glutamyl-meso-2,6-diaminopimelate <=> UDP-N-acetylmuramoyl-L-alanyl-D-glutamyl-6-carboxy-L-lysyl-D-alanyl-D-alanine. ATP + UDP-N-acetylmuramoyl-L-alanyl-gamma-D-glutamyl-meso-2,6-diaminopimelate + D-Alanyl-D-alanine <=> ADP + Orthophosphate + UDP-N-acetylmuramoyl-L-alanyl-D-glutamyl-6-carboxy-L-lysyl-D-alanyl-D-alanine (R04617, EC 6.3.2.10). Catalysed by UDP-N-acetylmuramoyl-tripeptide--D-alanyl-D-alanine ligase: murF (D1115_13060).
- UDP-N-acetylmuramoyl-L-alanyl-D-glutamyl-6-carboxy-L-lysyl-D-alanyl-D-alanine <=> Undecaprenyl-diphospho-N-acetylmuramoyl-L-alanyl-D-glutamyl-meso-2,6-diaminopimeloyl-D-alanyl-D-alanine. UDP-N-acetylmuramoyl-L-alanyl-D-glutamyl-6-carboxy-L-lysyl-D-alanyl-D-alanine + di-trans,poly-cis-Undecaprenyl phosphate <=> UMP + Undecaprenyl-diphospho-N-acetylmuramoyl-L-alanyl-D-glutamyl-meso-2,6-diaminopimeloyl-D-alanyl-D-alanine (R05630, EC 2.7.8.13). Catalysed by phospho-N-acetylmuramoyl-pentapeptide-transferase: D1115_13055.
- Undecaprenyl-diphospho-N-acetylmuramoyl-L-alanyl-D-glutamyl-meso-2,6-diaminopimeloyl-D-alanyl-D-alanine <=> Undecaprenyl-diphospho-N-acetylmuramoyl-(N-acetylglucosamine)-L-alanyl-D-glutamyl-meso-2,6-diaminopimeloyl-D-alanyl-D-alanine. Undecaprenyl-diphospho-N-acetylmuramoyl-L-alanyl-D-glutamyl-meso-2,6-diaminopimeloyl-D-alanyl-D-alanine + UDP-N-acetyl-alpha-D-glucosamine <=> Undecaprenyl-diphospho-N-acetylmuramoyl-(N-acetylglucosamine)-L-alanyl-D-glutamyl-meso-2,6-diaminopimeloyl-D-alanyl-D-alanine + UDP (R05032, EC 2.4.1.227). Catalysed by UDP-N-acetylglucosamine--N-acetylmuramyl-(pentapeptide) pyrophosphoryl-undecaprenol N-acetylglucosamine transferase: murG (D1115_13040).
- UDP-glucose <=> D-Glucose 1-phosphate. UDP-glucose + H2O <=> UMP + D-Glucose 1-phosphate (R00287, EC 3.6.1.9). Catalysed by nucleoside triphosphate diphosphatase: D1115_02750.
- Sucrose <=> D-Glucose + D-Fructose. Sucrose + H2O <=> D-Fructose + D-Glucose (R00801, EC 3.2.1.26). Catalysed by beta-fructofuranosidase: D1115_04680.
- alpha,alpha'-Trehalose 6-phosphate <=> D-Glucose. H2O + alpha,alpha'-Trehalose 6-phosphate <=> D-Glucose + D-Glucose 6-phosphate (R00837, EC 3.2.1.93). Catalysed by trehalose-6-phosphate hydrolase: treC (D1115_11710).
- Cellobiose <=> D-Glucose. Cellobiose + H2O <=> 2 D-Glucose (R00306, EC 3.2.1.21). Catalysed by beta-glucosidase: D1115_15785, D1115_15860.
- Cellodextrin <=> Cellobiose. Cellodextrin + (n-2) H2O <=> (n-2) D-Glucose + Cellobiose (R02887, EC 3.2.1.21). Catalysed by beta-glucosidase: D1115_15785, D1115_15860.
- beta-D-Glucoside <=> D-Glucose. beta-D-Glucoside + H2O <=> D-Glucose + ROH (R03527, EC 3.2.1.21). Catalysed by beta-glucosidase: D1115_15785, D1115_15860.
- O-Succinyl-L-homoserine <=> 2-Oxobutanoate. O-Succinyl-L-homoserine + H2O <=> 2-Oxobutanoate + Succinate + Ammonia (R00999, EC 2.5.1.48). Catalysed by cystathionine gamma-synthase: D1115_01565.
- O-Succinyl-L-homoserine <=> L-Homocysteine. O-Succinyl-L-homoserine + Hydrogen sulfide <=> L-Homocysteine + Succinate (R01288, EC 2.5.1.48). Catalysed by cystathionine gamma-synthase: D1115_01565.
- (Indol-3-yl)acetamide <=> Indole-3-acetate. (Indol-3-yl)acetamide + H2O <=> Indole-3-acetate + Ammonia (R03096, EC 3.5.1.4). Catalysed by amidase: D1115_22710.
- 3-Hydroxyanthranilate <=> Cinnavalininate. 2 3-Hydroxyanthranilate + 4 Oxygen <=> Cinnavalininate + 2 Superoxide + 2 Hydrogen peroxide + 2 H+ (R02670, EC 1.11.1.21, 1.11.1.6). Catalysed by catalase: D1115_20890; catalase-peroxidase: katG.
- Nicotinate D-ribonucleotide <=> Nicotinate. Nicotinate D-ribonucleotide + Diphosphate + ADP + Orthophosphate <=> Nicotinate + 5-Phospho-alpha-D-ribose 1-diphosphate + ATP + H2O + H+ (R01724, EC 6.3.4.21). Catalysed by nicotinate phosphoribosyltransferase: pncB (D1115_21555).
- Nicotinate <=> Nicotinamide. Nicotinamide + H2O <=> Nicotinate + Ammonia (R01268, EC 3.5.1.19). Catalysed by nicotinamidase/pyrazinamidase: D1115_21565.
- Nicotinate D-ribonucleotide <=> Deamino-NAD+. Deamino-NAD+ + H2O <=> AMP + Nicotinate D-ribonucleotide (R03004, EC 3.6.1.22, 3.6.1.9). Catalysed by NAD+ diphosphatase: D1115_00810; nucleoside triphosphate diphosphatase: D1115_02750.
- Nicotinate D-ribonucleotide <=> Nicotinate D-ribonucleoside. Nicotinate D-ribonucleotide + H2O <=> Nicotinate D-ribonucleoside + Orthophosphate (R03346, EC 3.1.3.5). Catalysed by 5'-nucleotidase: D1115_18675; 5'/3'-nucleotidase: surE; 5'-nucleotidase / UDP-sugar diphosphatase: D1115_06015, D1115_11435.
- Nicotinate D-ribonucleoside <=> Nicotinate. Nicotinate D-ribonucleoside + Orthophosphate <=> Nicotinate + alpha-D-Ribose 1-phosphate + H+ (R02295, EC 2.4.2.1). Catalysed by purine-nucleoside phosphorylase: deoD.
- NAD+ <=> NADP+. ATP + NAD+ <=> ADP + NADP+ (R00104, EC 2.7.1.23). Catalysed by NAD+ kinase: D1115_11995.
- NAD+ <=> NADP+. NADPH + NAD+ <=> NADP+ + NADH (R00112, EC 1.6.1.1). Catalysed by NAD(P) transhydrogenase: D1115_00635.
- NAD+ <=> Nicotinamide. NAD+ + Histone N6-acetyl-L-lysine + H2O <=> Nicotinamide + Histone-L-lysine + O-Acetyl-ADP-ribose + H+ (R10633, EC 2.3.1.286). Catalysed by NAD-dependent protein deacetylase/lipoamidase: D1115_07320.
- NAD+ <=> Nicotinamide. NAD+ + Protein N6-acetyl-L-lysine + H2O <=> Nicotinamide + Protein lysine + O-Acetyl-ADP-ribose + H+ (R10634, EC 2.3.1.286). Catalysed by NAD-dependent protein deacetylase/lipoamidase: D1115_07320.
- NAD+ <=> NADP+. NADPH + NAD+ + H+ <=> NADP+ + NADH + H+ (R13176, EC 7.1.1.1). Catalysed by proton-translocating NAD(P)+ transhydrogenase subunit alpha: D1115_18895; proton-translocating NAD(P)+ transhydrogenase subunit beta: D1115_18890.
- dGDP <=> dGTP. dGTP + Pyruvate <=> dGDP + Phosphoenolpyruvate (R01858, EC 2.7.1.40). Catalysed by pyruvate kinase: pykF.
- dGDP <=> dGMP. ATP + dGMP <=> ADP + dGDP (R02090, EC 2.7.4.8). Catalysed by guanylate kinase: D1115_14445.
- dCDP <=> dCMP. ATP + dCMP <=> ADP + dCDP (R01665, EC 2.7.4.25). Catalysed by CMP/dCMP kinase: D1115_09930.
- Links Enzyme N6-(lipoyl)lysine + 4-Methyl-2-oxopentanoate and [Dihydrolipoyllysine-residue (2-methylpropanoyl)transferase] S-(3-methylbutanoyl)dihydrolipoyllysine. 4-Methyl-2-oxopentanoate + Enzyme N6-(lipoyl)lysine <=> [Dihydrolipoyllysine-residue (2-methylpropanoyl)transferase] S-(3-methylbutanoyl)dihydrolipoyllysine + CO2 (R01702, EC 1.2.4.4). Catalysed by 2-oxoisovalerate dehydrogenase E1 component subunit alpha: pdhA; 2-oxoisovalerate dehydrogenase E1 component subunit beta: D1115_19580.
- L-Alanine <=> Pyruvate. L-Alanine + NAD+ + H2O <=> Pyruvate + Ammonia + NADH + H+ (R00396, EC 1.4.1.1). Catalysed by alanine dehydrogenase: ald (D1115_05545).
- L-Alanine <=> D-Alanine (R00401, EC 5.1.1.1). Catalysed by alanine racemase: alr (D1115_01720).
- Formate <=> CO2. Formate + NAD+ <=> H+ + CO2 + NADH (R00519, EC 1.17.1.9). Catalysed by formate dehydrogenase major subunit: D1115_07345, D1115_20990; formate dehydrogenase iron-sulfur subunit: D1115_07340; formate dehydrogenase subunit gamma: D1115_07335.
- L-Citrulline <=> L-Arginine. L-Arginine + H2O <=> L-Citrulline + Ammonia (R00552, EC 3.5.3.6). Catalysed by arginine deiminase: arcA (D1115_02190).
- 4-Guanidinobutanamide <=> 4-Guanidinobutanoate. 4-Guanidinobutanamide + H2O <=> 4-Guanidinobutanoate + Ammonia (R03180, EC 3.5.1.4). Catalysed by amidase: D1115_22710.
- L-Arginine <=> D-Arginine (R00567, EC 5.1.1.10). Catalysed by amino-acid racemase: D1115_17985.
- Indole <=> L-Tryptophan. L-Tryptophan + H2O <=> Indole + Pyruvate + Ammonia (R00673, EC 4.1.99.1). Catalysed by tryptophanase: D1115_16420.
- Indole <=> L-Tryptophan. L-Serine + Indole <=> L-Tryptophan + H2O (R00674, EC 4.2.1.20). Catalysed by tryptophan synthase alpha chain: D1115_09650; tryptophan synthase beta chain: trpB.
- Pyridoxal phosphate <=> Pyridoxamine phosphate. Pyridoxamine phosphate + H2O + Oxygen <=> Pyridoxal phosphate + Ammonia + Hydrogen peroxide (R00277, EC 1.4.3.5). Catalysed by pyridoxamine 5'-phosphate oxidase: pdxH.
- Pyridoxamine phosphate <=> Pyridoxamine. ATP + Pyridoxamine <=> ADP + Pyridoxamine phosphate (R02493, EC 2.7.1.35). Catalysed by pyridoxine kinase: pdxY.
- D-Gluconic acid <=> 6-Phospho-D-gluconate. ATP + D-Gluconic acid <=> ADP + 6-Phospho-D-gluconate (R01737, EC 2.7.1.12). Catalysed by gluconokinase: D1115_14850.
- 2-Dehydro-3-deoxy-D-gluconate <=> (4S)-4,6-Dihydroxy-2,5-dioxohexanoate. 2-Dehydro-3-deoxy-D-gluconate + NAD+ <=> (4S)-4,6-Dihydroxy-2,5-dioxohexanoate + NADH + H+ (R01542, EC 1.1.1.127). Catalysed by 2-dehydro-3-deoxy-D-gluconate 5-dehydrogenase: kduD (D1115_15650).
- O-Phospho-L-serine <=> L-Cysteine. O-Phospho-L-serine + Hydrogen sulfide <=> L-Cysteine + Orthophosphate (R07274, EC 2.5.1.47). Catalysed by cysteine synthase: D1115_04805.
- Thiamine <=> 5-(2-Hydroxyethyl)-4-methylthiazole + 4-Amino-5-hydroxymethyl-2-methylpyrimidine. Thiamine + H2O <=> 4-Amino-5-hydroxymethyl-2-methylpyrimidine + 5-(2-Hydroxyethyl)-4-methylthiazole + H+ (R02133, EC 3.5.99.2). Catalysed by thiaminase (transcriptional activator TenA): tenA (D1115_16070).
- Thiamine <=> Thiamin monophosphate. ATP + Thiamine <=> ADP + Thiamin monophosphate (R02134, EC 2.7.1.89). Catalysed by thiamine kinase: D1115_04915.
- 4-Amino-5-aminomethyl-2-methylpyrimidine <=> 4-Amino-5-hydroxymethyl-2-methylpyrimidine. 4-Amino-5-aminomethyl-2-methylpyrimidine + H2O <=> 4-Amino-5-hydroxymethyl-2-methylpyrimidine + Ammonia (R09993, EC 3.5.99.2). Catalysed by thiaminase (transcriptional activator TenA): tenA.
- Androstenedione <=> Androsta-1,4-diene-3,17-dione. Androstenedione + Acceptor <=> Androsta-1,4-diene-3,17-dione + Reduced acceptor (R09884, EC 1.3.99.4). Catalysed by 3-oxosteroid 1-dehydrogenase: D1115_23240.
- Androsta-1,4-diene-3,17-dione <=> 9alpha-Hydroxyandrosta-1,4-diene-3,17-dione. Androsta-1,4-diene-3,17-dione + 2 Reduced ferredoxin + 2 H+ + Oxygen <=> 9alpha-Hydroxyandrosta-1,4-diene-3,17-dione + 2 Oxidized ferredoxin + H2O (R09860, EC 1.14.15.30). Catalysed by 3-ketosteroid 9alpha-monooxygenase subunit A: D1115_23260; 3-ketosteroid 9alpha-monooxygenase subunit B: D1115_22765.
- 3-Hydroxy-9,10-secoandrosta-1,3,5(10)-triene-9,17-dione <=> 3,4-Dihydroxy-9,10-secoandrosta-1,3,5(10)-triene-9,17-dione. 3-Hydroxy-9,10-secoandrosta-1,3,5(10)-triene-9,17-dione + Reduced FMN + Oxygen <=> 3,4-Dihydroxy-9,10-secoandrosta-1,3,5(10)-triene-9,17-dione + FMN + H2O (R09819, EC 1.14.14.12). Catalysed by 3-hydroxy-9,10-secoandrosta-1,3,5(10)-triene-9,17-dione monooxygenase: D1115_22760; 3-hydroxy-9,10-secoandrosta-1,3,5(10)-triene-9,17-dione monooxygenase reductase component: D1115_22455.
- 3,4-Dihydroxy-9,10-secoandrosta-1,3,5(10)-triene-9,17-dione <=> 3-Hydroxy-5,9,17-trioxo-4,5:9,10-disecoandrosta-1(10),2-dien-4-oate. 3,4-Dihydroxy-9,10-secoandrosta-1,3,5(10)-triene-9,17-dione + Oxygen <=> 3-Hydroxy-5,9,17-trioxo-4,5:9,10-disecoandrosta-1(10),2-dien-4-oate (R04597, EC 1.13.11.25). Catalysed by 3,4-dihydroxy-9,10-secoandrosta-1,3,5(10)-triene-9,17-dione 4,5-dioxygenase: D1115_22660.
- 3-Hydroxy-5,9,17-trioxo-4,5:9,10-disecoandrosta-1(10),2-dien-4-oate <=> 3-[(3aS,4S,7aS)-7a-Methyl-1,5-dioxo-octahydro-1H-inden-4-yl]propanoate. 3-Hydroxy-5,9,17-trioxo-4,5:9,10-disecoandrosta-1(10),2-dien-4-oate + H2O <=> 3-[(3aS,4S,7aS)-7a-Methyl-1,5-dioxo-octahydro-1H-inden-4-yl]propanoate + (2Z,4Z)-2-Hydroxyhexa-2,4-dienoate (R09883, EC 3.7.1.17). Catalysed by 4,5:9,10-diseco-3-hydroxy-5,9,17-trioxoandrosta-1(10),2-diene-4-oate hydrolase: D1115_22495.
- 3-[(3aS,4S,7aS)-7a-Methyl-1,5-dioxo-octahydro-1H-inden-4-yl]propanoate <=> 3-[(3aS,4S,7aS)-7a-Methyl-1,5-dioxo-octahydro-1H-inden-4-yl]propanoyl-CoA. ATP + 3-[(3aS,4S,7aS)-7a-Methyl-1,5-dioxo-octahydro-1H-inden-4-yl]propanoate + CoA <=> AMP + Diphosphate + 3-[(3aS,4S,7aS)-7a-Methyl-1,5-dioxo-octahydro-1H-inden-4-yl]propanoyl-CoA (R10769, EC 6.2.1.41). Catalysed by HIP---CoA ligase: D1115_23235.
- Thymine <=> Thymidine. Thymidine + Orthophosphate <=> Thymine + 2-Deoxy-D-ribose 1-phosphate (R01570, EC 2.4.2.2, 2.4.2.4). Catalysed by thymidine phosphorylase: deoA (D1115_03465); purine/pyrimidine-nucleoside phosphorylase: D1115_15740.
- Thymidine <=> dTMP. ATP + Thymidine <=> ADP + dTMP (R01567, EC 2.7.1.21). Catalysed by thymidine kinase: D1115_05760.
- dTTP <=> dTMP. dTTP + H2O <=> dTMP + Diphosphate (R11323, EC 3.6.1.9, 3.6.1.-). Catalysed by nucleoside triphosphate diphosphatase: D1115_02750; nucleoside triphosphate pyrophosphatase: D1115_02015.
- dTMP <=> Thymine. dTMP + H2O <=> Thymine + 2-Deoxy-D-ribose 1-phosphate (R12956, EC 3.2.2.10). Catalysed by pyrimidine/purine-5'-nucleotide nucleosidase: D1115_11770.
- Thymidine <=> dTMP. dTMP + H2O <=> Thymidine + Orthophosphate (R01569, EC 3.1.3.5, 3.1.3.-). Catalysed by 5'-nucleotidase: D1115_18675; 5'/3'-nucleotidase: surE; pyrimidine 5'-nucleotidase: D1115_16515; 5'-nucleotidase / UDP-sugar diphosphatase: D1115_06015, D1115_11435.
- 7,8-Diaminononanoate <=> 8-Amino-7-(carboxyamino)nonanoate. 7,8-Diaminononanoate + CO2 <=> 8-Amino-7-(carboxyamino)nonanoate (R12933, EC 6.3.3.3). Catalysed by dethiobiotin synthetase: bioD.
- 3-Hydroxypimeloyl-CoA <=> 3-Oxopimeloyl-CoA. 3-Hydroxypimeloyl-CoA + NAD+ <=> 3-Oxopimeloyl-CoA + NADH + H+ (R05305, EC 1.1.1.35). Catalysed by 3-hydroxyacyl-CoA dehydrogenase / enoyl-CoA hydratase / 3-hydroxybutyryl-CoA epimerase: fadJ; 3-hydroxyacyl-CoA dehydrogenase / enoyl-CoA hydratase / 3-hydroxybutyryl-CoA epimerase / enoyl-CoA isomerase: fadB.
- 3-Oxopimeloyl-CoA <=> Glutaryl-CoA. 3-Oxopimeloyl-CoA + CoA <=> Glutaryl-CoA + Acetyl-CoA (R05586, EC 2.3.1.16). Catalysed by acetyl-CoA acyltransferase: D1115_22700, D1115_23190, fadA.
- Biotin <=> Biotinyl-5'-AMP. ATP + Biotin <=> Diphosphate + Biotinyl-5'-AMP (R01074, EC 6.3.4.15). Catalysed by BirA family transcriptional regulator, biotin operon repressor / biotin---[acetyl-CoA-carboxylase] ligase: birA (D1115_00720).
- Biotinyl-5'-AMP <=> Holo-[carboxylase]. Biotinyl-5'-AMP + Apo-[carboxylase] <=> AMP + Holo-[carboxylase] (R05145, EC 6.3.4.15). Catalysed by BirA family transcriptional regulator, biotin operon repressor / biotin---[acetyl-CoA-carboxylase] ligase: birA.
- Urea <=> HCO3-. Urea + 2 H2O <=> HCO3- + 2 Ammonia (R13420, EC 3.5.1.5). Catalysed by urease subunit beta: ureB (D1115_19795); urease subunit gamma: ureA (D1115_19800).
- HCO3- <=> CO2. HCO3- + H+ <=> CO2 + H2O (R10092, EC 4.2.1.1). Catalysed by carbonic anhydrase: D1115_03080.
- Starch <=> Dextrin. Starch <=> Dextrin + Maltose (R02112, EC 3.2.1.1, 3.2.1.133). Catalysed by alpha-amylase: D1115_20580, D1115_21865; cyclomaltodextrinase / maltogenic alpha-amylase / neopullulanase: D1115_13360.
- Cyclomaltodextrin <=> Maltodextrin. Cyclomaltodextrin + H2O <=> Maltodextrin (R03122, EC 3.2.1.54). Catalysed by cyclomaltodextrinase / maltogenic alpha-amylase / neopullulanase: D1115_13360.
- Maltodextrin <=> Maltose. Maltodextrin + H2O <=> Maltose (R11262, EC 3.2.1.1, 3.2.1.133). Catalysed by alpha-amylase: D1115_20580, D1115_21865; cyclomaltodextrinase / maltogenic alpha-amylase / neopullulanase: D1115_13360.
- Maltose <=> D-Glucose. Amylose + n D-Glucose <=> n Maltose (R05196, EC 2.4.1.25). Catalysed by 4-alpha-glucanotransferase: D1115_21880.
- Tetrahydrobiopterin <=> 4a-Hydroxytetrahydrobiopterin. L-Phenylalanine + Tetrahydrobiopterin + Oxygen <=> L-Tyrosine + 4a-Hydroxytetrahydrobiopterin (R07211, EC 1.14.16.1). Catalysed by phenylalanine-4-hydroxylase: D1115_20030.
- 4a-Hydroxytetrahydrobiopterin <=> Dihydrobiopterin. 4a-Hydroxytetrahydrobiopterin <=> Dihydrobiopterin + H2O (R04734, EC 4.2.1.96). Catalysed by 4a-hydroxytetrahydrobiopterin dehydratase: D1115_20025.
- Tetrahydrobiopterin <=> 7,8-Dihydrobiopterin. Tetrahydrobiopterin + NADP+ <=> 7,8-Dihydrobiopterin + NADPH + H+ (R11765, EC 1.5.1.3). Catalysed by dihydrofolate reductase: D1115_13535.
- Naringenin <=> Naringenin 7-O-beta-D-glucoside. Naringenin 7-O-beta-D-glucoside + H2O <=> Naringenin + beta-D-Glucose (R13081, EC 3.2.1.21). Catalysed by beta-glucosidase: D1115_15785, D1115_15860.
- (S)-4-Hydroxymandelonitrile <=> Dhurrin. Dhurrin + H2O <=> (S)-4-Hydroxymandelonitrile + beta-D-Glucose (R10035, EC 3.2.1.21). Catalysed by beta-glucosidase: D1115_15785, D1115_15860.
- N-Acylsphingosine <=> Glucosylceramide. Glucosylceramide + H2O <=> D-Glucose + N-Acylsphingosine (R01498, EC 3.2.1.45). Catalysed by glucosylceramidase: D1115_15775.
- Galactosylceramide <=> Sulfatide. Sulfatide + H2O <=> Galactosylceramide + Sulfate (R04856, EC 3.1.6.1). Catalysed by arylsulfatase: D1115_15475, D1115_18090, D1115_18095.
- Reduced FMN <=> FMN. Reduced FMN + NADP+ <=> FMN + NADPH + H+ (R05706, EC 1.5.1.38). Catalysed by FMN reductase (NADPH): D1115_21800.
- Reduced FMN <=> Prenylated FMNH2. Dimethylallyl phosphate + Reduced FMN <=> Prenylated FMNH2 + Orthophosphate (R11225, EC 2.5.1.129). Catalysed by flavin prenyltransferase: D1115_13620.
- S-(Hydroxymethyl)glutathione <=> S-Formylglutathione. S-(Hydroxymethyl)glutathione + NAD+ <=> S-Formylglutathione + NADH + H+ (R06983, EC 1.1.1.284). Catalysed by S-(hydroxymethyl)glutathione dehydrogenase / alcohol dehydrogenase: D1115_15910.
- S-Formylglutathione <=> Formate. S-Formylglutathione + H2O <=> Formate + Glutathione (R00527, EC 3.1.2.12). Catalysed by S-formylglutathione hydrolase: fghA (D1115_15905).
- Trimethylamine <=> Trimethylamine N-oxide. Trimethylamine + 2 Ferricytochrome c + H2O <=> Trimethylamine N-oxide + 2 Ferrocytochrome c + 2 H+ (R02560, EC 1.7.2.3). Catalysed by trimethylamine-N-oxide reductase (cytochrome c): torA (D1115_05810); trimethylamine-N-oxide reductase (cytochrome c): D1115_16050.
- D-Galactaro-1,4-lactone <=> 5-Dehydro-4-deoxy-D-glucarate (R10847, EC 5.5.1.27). Catalysed by D-galactarolactone cycloisomerase: D1115_10435.
- Molybdoenzyme molybdenum cofactor <=> Guanylyl molybdenum cofactor. Molybdoenzyme molybdenum cofactor + GTP <=> Guanylyl molybdenum cofactor + Diphosphate (R11581, EC 2.7.7.77). Catalysed by molybdenum cofactor guanylyltransferase: mobA (D1115_07425).
- 5-Oxoproline <=> L-Glutamate. ATP + 5-Oxoproline + 2 H2O <=> ADP + Orthophosphate + L-Glutamate (R00251, EC 3.5.2.9). Catalysed by 5-oxoprolinase (ATP-hydrolysing) subunit A: D1115_18805.
- Propanoate <=> Propanoyl-CoA. ATP + Propanoate + CoA <=> AMP + Diphosphate + Propanoyl-CoA (R00925, EC 6.2.1.1, 6.2.1.17). Catalysed by acetyl-CoA synthetase: acs; propionyl-CoA synthetase: D1115_06935.
- Propanoate <=> Propanoyl phosphate. ATP + Propanoate <=> ADP + Propanoyl phosphate (R01353, EC 2.7.2.1). Catalysed by acetate kinase: D1115_10175.
- Propanoate <=> Acrylic acid. Propanoate + NAD+ <=> Acrylic acid + NADH + H+ (R13136, EC 1.3.1.125). Catalysed by acrylate reductase: D1115_19610.
- D-Tagatose 6-phosphate <=> D-Tagatose 1,6-bisphosphate. D-Tagatose 6-phosphate + ATP <=> D-Tagatose 1,6-bisphosphate + ADP (R03236, EC 2.7.1.11). Catalysed by 6-phosphofructokinase 1: pfkA.
- D-Tagatose 1,6-bisphosphate <=> D-Glyceraldehyde 3-phosphate. D-Tagatose 1,6-bisphosphate <=> Glycerone phosphate + D-Glyceraldehyde 3-phosphate (R01069, EC 4.1.2.40). Catalysed by tagatose 1,6-diphosphate aldolase GatY/KbaY: D1115_15485; D-tagatose-1,6-bisphosphate aldolase subunit GatZ/KbaZ: D1115_15610.
- D-Tagatose 6-phosphate <=> D-Tagatose 1,6-bisphosphate. CTP + D-Tagatose 6-phosphate <=> CDP + D-Tagatose 1,6-bisphosphate (R03237, EC 2.7.1.11). Catalysed by 6-phosphofructokinase 1: pfkA.
- D-Tagatose 6-phosphate <=> D-Tagatose 1,6-bisphosphate. UTP + D-Tagatose 6-phosphate <=> UDP + D-Tagatose 1,6-bisphosphate (R03238, EC 2.7.1.11). Catalysed by 6-phosphofructokinase 1: pfkA.
- D-Tagatose 6-phosphate <=> D-Tagatose 1,6-bisphosphate. ITP + D-Tagatose 6-phosphate <=> IDP + D-Tagatose 1,6-bisphosphate (R03239, EC 2.7.1.11). Catalysed by 6-phosphofructokinase 1: pfkA.
- myo-Inositol 4-phosphate <=> myo-Inositol. myo-Inositol 4-phosphate + H2O <=> myo-Inositol + Orthophosphate (R01186, EC 3.1.3.25). Catalysed by myo-inositol-1(or 4)-monophosphatase: D1115_12360.
- Putrescine <=> Carboxyspermidine. Putrescine + L-Aspartate 4-semialdehyde + NADPH + H+ <=> Carboxyspermidine + H2O + NADP+ (R09079, EC 1.5.1.43). Catalysed by carboxynorspermidine synthase: D1115_09535.
- Carboxyspermidine <=> Spermidine. Carboxyspermidine <=> Spermidine + CO2 (R09081, EC 4.1.1.96). Catalysed by carboxynorspermidine decarboxylase: nspC.
- 3,4-Dihydroxymandelaldehyde <=> 3,4-Dihydroxyphenylethyleneglycol. 3,4-Dihydroxyphenylethyleneglycol + NAD+ <=> 3,4-Dihydroxymandelaldehyde + NADH + H+ (R04880, EC 1.1.1.1). Catalysed by S-(hydroxymethyl)glutathione dehydrogenase / alcohol dehydrogenase: D1115_15910; alcohol dehydrogenase: D1115_20065.
- Creatinine <=> N-Methylhydantoin. Creatinine + H2O <=> N-Methylhydantoin + Ammonia (R02922, EC 3.5.4.21). Catalysed by cytosine/creatinine deaminase: D1115_20435.
- L-Glutamate 5-semialdehyde <=> L-Glutamate. L-Glutamate 5-semialdehyde + NAD+ + H2O <=> L-Glutamate + NADH + H+ (R00245, EC 1.2.1.88). Catalysed by RHH-type transcriptional regulator, proline utilization regulon repressor / proline dehydrogenase / delta 1-pyrroline-5-carboxylate dehydrogenase: putA.
- 3'-Phosphoadenylyl sulfate <=> Adenylyl sulfate. 3'-Phosphoadenylyl sulfate + H2O <=> Adenylyl sulfate + Orthophosphate (R00508, EC 3.1.3.7). Catalysed by 3'(2'), 5'-bisphosphate nucleotidase: cysQ (D1115_14530).
- Lactose <=> alpha-D-Glucose + D-Galactose. Lactose + H2O <=> alpha-D-Glucose + D-Galactose (R01678, EC 3.2.1.23). Catalysed by beta-galactosidase: D1115_09865.
- Raffinose <=> Sucrose. Raffinose + H2O <=> D-Galactose + Sucrose (R01103, EC 3.2.1.22). Catalysed by alpha-galactosidase: D1115_06065, D1115_09850.
- Raffinose <=> Melibiose. Raffinose + H2O <=> Melibiose + D-Fructose (R02410, EC 3.2.1.26). Catalysed by beta-fructofuranosidase: D1115_04680.
- Melibiose <=> D-Glucose. Melibiose + H2O <=> D-Galactose + D-Glucose (R01101, EC 3.2.1.22). Catalysed by alpha-galactosidase: D1115_06065, D1115_09850.
- Stachyose <=> D-Gal alpha 1->6D-Gal alpha 1->6D-Glucose. Stachyose + H2O <=> D-Gal alpha 1->6D-Gal alpha 1->6D-Glucose + D-Fructose (R03635, EC 3.2.1.26). Catalysed by beta-fructofuranosidase: D1115_04680.
- D-Gal alpha 1->6D-Gal alpha 1->6D-Glucose <=> D-Galactose. D-Gal alpha 1->6D-Gal alpha 1->6D-Glucose + H2O <=> D-Galactose + Melibiose (R05549, EC 3.2.1.22). Catalysed by alpha-galactosidase: D1115_06065, D1115_09850.
- Raffinose <=> Stachyose. Stachyose + H2O <=> Raffinose + D-Galactose (R03634, EC 3.2.1.22). Catalysed by alpha-galactosidase: D1115_06065, D1115_09850.
- sn-Glycerol 3-phosphate <=> Glycerone phosphate. sn-Glycerol 3-phosphate + NAD+ <=> Glycerone phosphate + NADH + H+ (R00842, EC 1.1.1.94). Catalysed by glycerol-3-phosphate dehydrogenase (NAD(P)+): D1115_01185.
- sn-Glycerol 3-phosphate <=> Glycerone phosphate. sn-Glycerol 3-phosphate + NADP+ <=> Glycerone phosphate + NADPH + H+ (R00844, EC 1.1.1.94). Catalysed by glycerol-3-phosphate dehydrogenase (NAD(P)+): D1115_01185.
- sn-Glycerol 3-phosphate <=> Glycerol. ATP + Glycerol <=> ADP + sn-Glycerol 3-phosphate (R00847, EC 2.7.1.30). Catalysed by glycerol kinase: glpK (D1115_03570).
- sn-Glycerol 3-phosphate <=> Glycerone phosphate. sn-Glycerol 3-phosphate + FAD <=> Glycerone phosphate + FADH2 (R00848, EC 1.1.5.3). Catalysed by glycerol-3-phosphate dehydrogenase: D1115_03565.
- sn-Glycerol 3-phosphate <=> 1-Acyl-sn-glycerol 3-phosphate. Acyl phosphate + sn-Glycerol 3-phosphate <=> 1-Acyl-sn-glycerol 3-phosphate + Orthophosphate (R12241, EC 2.3.1.275). Catalysed by acyl phosphate:glycerol-3-phosphate acyltransferase: plsY (D1115_13280).
- 1,2-Diacyl-sn-glycerol <=> Phosphatidate. ATP + 1,2-Diacyl-sn-glycerol <=> ADP + Phosphatidate (R02240, EC 2.7.1.107). Catalysed by diacylglycerol kinase (ATP): D1115_14275.
- N-Acetyl-D-glucosamine 6-phosphate <=> D-Glucosamine 6-phosphate. N-Acetyl-D-glucosamine 6-phosphate + H2O <=> D-Glucosamine 6-phosphate + Acetate (R02059, EC 3.5.1.25). Catalysed by N-acetylglucosamine-6-phosphate deacetylase: D1115_11095.
